# Sulfur cycle - Paracoccidioides brasiliensis
KEGG pathway pbn01320
Organism: Paracoccidioides brasiliensis (Eukaryotes > Fungi > Ascomycetes > Eurotiomycetes)
Derived from the reference map by orthology, which does not show that the pathway is active here.
Class: Pathway map

[Assimilatory sulfate reduction, sulfate => H2S (module M00176, complete in this genome)]
(1) Sulfate => Adenylyl sulfate. ATP + Sulfate <=> Diphosphate + Adenylyl sulfate (R00529, EC 2.7.7.4). Catalysed by sulfate adenylyltransferase: PADG_06062.
(2) Adenylyl sulfate => 3'-Phosphoadenylyl sulfate. ATP + Adenylyl sulfate <=> ADP + 3'-Phosphoadenylyl sulfate (R00509, EC 2.7.1.25). Catalysed by adenylylsulfate kinase: PADG_02913.
(3) 3'-Phosphoadenylyl sulfate => Sulfite. Thioredoxin + 3'-Phosphoadenylyl sulfate <=> Thioredoxin disulfide + Sulfite + Adenosine 3',5'-bisphosphate (R02021, EC 1.8.4.8). Catalysed by phosphoadenosine phosphosulfate reductase: PADG_06061.
(4) Sulfite => Hydrogen sulfide. Hydrogen sulfide + 3 NADP+ + 3 H2O <=> Sulfite + 3 NADPH + 3 H+ (R00858, EC 1.8.1.2). Catalysed by sulfite reductase (NADPH) flavoprotein alpha-component: PADG_08448; sulfite reductase (NADPH) hemoprotein beta-component: PADG_03395.

[Further reactions]
- Hydrogen sulfide => L-Cysteine. O-Acetyl-L-serine + Hydrogen sulfide <=> L-Cysteine + Acetate (R00897, EC 2.5.1.47). Catalysed by cysteine synthase: PADG_02547, PADG_02726; O-acetylhomoserine/O-acetylserine sulfhydrylase: PADG_08406.

[Modules complete in this genome]
- Assimilatory sulfate reduction, sulfate => H2S (M00176)
